Iron uptake and metabolism in an organism or community that the file does not name
Subsystem of SRR9275390.asm1 (Gibbons-Lab/2021_microbiome_course_data), a genome-scale metabolic model of an organism or community that the file does not name. It holds 6 reactions and 2 genes.
The model file names no subsystems; reactions are grouped by the subsystem or pathway that their identifiers have in BiGG, VMH, KEGG or MetaCyc, so a group may be only a fragment of its pathway.

- ATP [cytosol] + Fe(III)dicitrate [periplasm] + H2O [cytosol] -> ADP [cytosol] + Fe(III)dicitrate [cytosol] + H+ [cytosol] + Phosphate [cytosol]. Iron transport from ferric dicitrate via ABC system  periplasm, encoded by k141_16_81.
- 2 Citrate + Iron (Fe3+) <-> Fe(III)dicitrate in the cytosol. Ferric dicitrate chelation, spontaneous (no gene).
- Ferrypyoverdine P putida KT2440 specific [extracellular space] + H+ [periplasm] -> Ferrypyoverdine P putida KT2440 specific [periplasm] + H+ [cytosol]. Ferrypioverdine  Pputida specific  Ton dependent transport, no gene assigned.
- 2 Ferrypyoverdine P putida KT2440 specific + Reduced pyrroloquinoline-quinone <-> 2 Fe2+ + 2 H+ + Pyrroloquinoline-quinone + 2 Pyoverdine P putida specific in the periplasm. Ferrypyoverdine  dissociation reduction  Pputida specific, no gene assigned.
- ATP [cytosol] + H2O [cytosol] + Pyoverdine P putida specific [periplasm] -> ADP [cytosol] + H+ [cytosol] + Phosphate [cytosol] + Pyoverdine P putida specific [extracellular space]. Pyoverdine export system, encoded by k141_39_84.
- Iron (Fe3+) + Pyoverdine P putida specific <-> Ferrypyoverdine P putida KT2440 specific in the extracellular space. Ferripyoverdine complex formation  P putida KT2440 specific, spontaneous (no gene).

Genes: k141_16_81, k141_39_84